Synthesis and degradation of ketone bodies in Nitrobacter winogradskyi (strain Nb-255 / ATCC 25391)
Subsystem of Path2Models BMID000000141943, a genome-scale metabolic model of Nitrobacter winogradskyi (strain Nb-255 / ATCC 25391). It holds 3 reactions and 8 genes.
The model assigns no subsystems; reactions are grouped by the KEGG pathway of their KEGG reaction, so a group may be only a fragment of its pathway. Arrows are two-way because the pipeline did not curate directions.

reaction | equation | compartment | EC | gene rule | PMID
MNXR943_i: (R)-3-Hydroxybutanoate:NAD+ oxidoreductase | (R)-3-hydroxybutanoate + NAD(+) <-> H(+) + NADH(2-) + acetoacetate | intracellular | 1.1.1.30 | Nwi_2755 or MetaCyc_GJEG_2805_MONOMER | -
MNXR3946_i: succinyl-CoA:acetoacetate CoA-transferase | acetoacetate + succinyl-CoA(5-) <-> acetoacetyl-CoA(4-) + succinate(2-) | intracellular | 2.8.3.5 | Nwi_1010 or Nwi_1011 | -
MNXR341_i: Acetyl-CoA:acetyl-CoA C-acetyltransferase | CoA + acetoacetyl-CoA(4-) <-> 2 acetyl-CoA(4-) | intracellular | 2.3.1.16, 2.3.1.9 | Nwi_0279 or Nwi_2160 or Nwi_2994 or Nwi_3060 | -